Lipoic acid metabolism - Bacillus thuringiensis serovar kurstaki YBT-1520
KEGG pathway bthr00785
Organism: Bacillus thuringiensis serovar kurstaki YBT-1520 (Prokaryotes > Bacteria > Bacilli > Bacillus)
Projected from a reference pathway through KEGG orthologs, so not all of it need apply to this organism.
Only part of this genome's gene assignments is listed here.
Class: Metabolism > Metabolism of cofactors and vitamins

Pyruvate oxidation, pyruvate => acetyl-CoA (module M00307, complete in this genome)
(1) Pyruvate + Thiamin diphosphate => 2-(alpha-Hydroxyethyl)thiamine diphosphate. Pyruvate + Thiamin diphosphate <=> 2-(alpha-Hydroxyethyl)thiamine diphosphate + CO2 (R00014, EC 1.2.4.1). Catalysed by pyruvate dehydrogenase E1 component subunit alpha: YBT1520_21095; pyruvate dehydrogenase E1 component subunit beta: YBT1520_21090.
(2) 2-(alpha-Hydroxyethyl)thiamine diphosphate + Enzyme N6-(lipoyl)lysine <=> [Dihydrolipoyllysine-residue acetyltransferase] S-acetyldihydrolipoyllysine + Thiamin diphosphate (R03270, EC 1.2.4.1). Catalysed by pyruvate dehydrogenase E1 component subunit alpha: YBT1520_21095; pyruvate dehydrogenase E1 component subunit beta: YBT1520_21090.
(3) [Dihydrolipoyllysine-residue acetyltransferase] S-acetyldihydrolipoyllysine => Acetyl-CoA + Enzyme N6-(dihydrolipoyl)lysine. Acetyl-CoA + Enzyme N6-(dihydrolipoyl)lysine <=> CoA + [Dihydrolipoyllysine-residue acetyltransferase] S-acetyldihydrolipoyllysine (R02569, EC 2.3.1.12). Catalysed by pyruvate dehydrogenase E2 component (dihydrolipoyllysine-residue acetyltransferase): YBT1520_15875, YBT1520_21085.
- Alternative to steps 1-3: Pyruvate => Acetyl-CoA. Pyruvate + CoA + NAD+ <=> Acetyl-CoA + CO2 + NADH + H+ (R00209, EC 1.2.1.104). Catalysed by pyruvate dehydrogenase E1 component subunit alpha: YBT1520_21095; pyruvate dehydrogenase E1 component subunit beta: YBT1520_21090; dihydrolipoyl dehydrogenase: acoL (YBT1520_15880), YBT1520_21080, YBT1520_22140; pyruvate dehydrogenase E2 component (dihydrolipoyllysine-residue acetyltransferase): YBT1520_15875, YBT1520_21085.
(4) Enzyme N6-(dihydrolipoyl)lysine <=> Enzyme N6-(lipoyl)lysine. Enzyme N6-(dihydrolipoyl)lysine + NAD+ <=> Enzyme N6-(lipoyl)lysine + NADH + H+ (R07618, EC 1.8.1.4). Catalysed by dihydrolipoyl dehydrogenase: acoL, YBT1520_21080, YBT1520_22140.

Glycine cleavage system (module M00621, partly present)
(1) Glycine + Lipoylprotein => [Protein]-S8-aminomethyldihydrolipoyllysine + CO2. Reaction R03425.
(2) [Protein]-S8-aminomethyldihydrolipoyllysine + Tetrahydrofolate <=> Dihydrolipoylprotein + 5,10-Methylenetetrahydrofolate + Ammonia (R04125, EC 2.1.2.10). Catalysed by glycine cleavage system T protein (aminomethyltransferase): gcvT (YBT1520_22475).
(3) Dihydrolipoylprotein <=> Lipoylprotein. Dihydrolipoylprotein + NAD+ <=> Lipoylprotein + NADH + H+ (R03815, EC 1.8.1.4). Catalysed by dihydrolipoyl dehydrogenase: acoL, YBT1520_21080, YBT1520_22140.
(4) From the substrate of step 2: Glycine + Tetrahydrofolate => Ammonia + 5,10-Methylenetetrahydrofolate. Glycine + Tetrahydrofolate + NAD+ <=> 5,10-Methylenetetrahydrofolate + Ammonia + CO2 + NADH + H+ (R01221, EC 1.4.1.27). Catalysed by dihydrolipoyl dehydrogenase: acoL, YBT1520_21080, YBT1520_22140; glycine cleavage system T protein (aminomethyltransferase): gcvT.

Further reactions
- Dihydrolipoylprotein => Enzyme N6-(dihydrolipoyl)lysine. Dihydrolipoylprotein + Lipoyl-carrier protein E2 <=> Glycine cleavage system H + Enzyme N6-(dihydrolipoyl)lysine (R12432, EC 2.3.1.204). Catalysed by lipoyl-[GcvH]:protein N-lipoyltransferase: YBT1520_28730.
- Links Enzyme N6-(dihydrolipoyl)lysine + 2-Methylpropanoyl-CoA and [Dihydrolipoyllysine-residue (2-methylpropanoyl)transferase] S-(2-methylpropanoyl)dihydrolipoyllysine. 2-Methylpropanoyl-CoA + Enzyme N6-(dihydrolipoyl)lysine <=> CoA + [Dihydrolipoyllysine-residue (2-methylpropanoyl)transferase] S-(2-methylpropanoyl)dihydrolipoyllysine (R02662, EC 2.3.1.168). Catalysed by 2-oxoisovalerate dehydrogenase E2 component (dihydrolipoyl transacylase): YBT1520_22120.
- Links Enzyme N6-(dihydrolipoyl)lysine + (S)-2-Methylbutanoyl-CoA and [Dihydrolipoyllysine-residue (2-methylpropanoyl)transferase] S-(2-methylbutanoyl)dihydrolipoyllysine. (S)-2-Methylbutanoyl-CoA + Enzyme N6-(dihydrolipoyl)lysine <=> CoA + [Dihydrolipoyllysine-residue (2-methylpropanoyl)transferase] S-(2-methylbutanoyl)dihydrolipoyllysine (R03174, EC 2.3.1.168). Catalysed by 2-oxoisovalerate dehydrogenase E2 component (dihydrolipoyl transacylase): YBT1520_22120.
- Links Enzyme N6-(dihydrolipoyl)lysine + 3-Methylbutanoyl-CoA and [Dihydrolipoyllysine-residue (2-methylpropanoyl)transferase] S-(3-methylbutanoyl)dihydrolipoyllysine. 3-Methylbutanoyl-CoA + Enzyme N6-(dihydrolipoyl)lysine <=> CoA + [Dihydrolipoyllysine-residue (2-methylpropanoyl)transferase] S-(3-methylbutanoyl)dihydrolipoyllysine (R04097, EC 2.3.1.168). Catalysed by 2-oxoisovalerate dehydrogenase E2 component (dihydrolipoyl transacylase): YBT1520_22120.
- 2-Oxoglutarate + Thiamin diphosphate => 3-Carboxy-1-hydroxypropyl-ThPP. 2-Oxoglutarate + Thiamin diphosphate <=> 3-Carboxy-1-hydroxypropyl-ThPP + CO2 (R00621, EC 1.2.4.2). Catalysed by 2-oxoglutarate dehydrogenase E1 component: sucA (YBT1520_07400).
- 3-Carboxy-1-hydroxypropyl-ThPP + Enzyme N6-(lipoyl)lysine <=> [Dihydrolipoyllysine-residue succinyltransferase] S-succinyldihydrolipoyllysine + Thiamin diphosphate (R03316, EC 1.2.4.2). Catalysed by 2-oxoglutarate dehydrogenase E1 component: sucA.
- Links Thiamin diphosphate + 3-Methyl-2-oxobutanoic acid and 2-Methyl-1-hydroxypropyl-ThPP. 3-Methyl-2-oxobutanoic acid + Thiamin diphosphate <=> 2-Methyl-1-hydroxypropyl-ThPP + CO2 (R07599, EC 1.2.4.4). Catalysed by 2-oxoisovalerate dehydrogenase E1 component subunit beta: YBT1520_22130.
- Links 2-Methyl-1-hydroxypropyl-ThPP + Enzyme N6-(lipoyl)lysine and Thiamin diphosphate + [Dihydrolipoyllysine-residue (2-methylpropanoyl)transferase] S-(2-methylpropanoyl)dihydrolipoyllysine. 2-Methyl-1-hydroxypropyl-ThPP + Enzyme N6-(lipoyl)lysine <=> [Dihydrolipoyllysine-residue (2-methylpropanoyl)transferase] S-(2-methylpropanoyl)dihydrolipoyllysine + Thiamin diphosphate (R07600, EC 1.2.4.4). Catalysed by 2-oxoisovalerate dehydrogenase E1 component subunit beta: YBT1520_22130.
- Links Thiamin diphosphate + 4-Methyl-2-oxopentanoate and 3-Methyl-1-hydroxybutyl-ThPP. 4-Methyl-2-oxopentanoate + Thiamin diphosphate <=> 3-Methyl-1-hydroxybutyl-ThPP + CO2 (R07601, EC 1.2.4.4). Catalysed by 2-oxoisovalerate dehydrogenase E1 component subunit beta: YBT1520_22130.
- Links 3-Methyl-1-hydroxybutyl-ThPP + Enzyme N6-(lipoyl)lysine and Thiamin diphosphate + [Dihydrolipoyllysine-residue (2-methylpropanoyl)transferase] S-(3-methylbutanoyl)dihydrolipoyllysine. 3-Methyl-1-hydroxybutyl-ThPP + Enzyme N6-(lipoyl)lysine <=> [Dihydrolipoyllysine-residue (2-methylpropanoyl)transferase] S-(3-methylbutanoyl)dihydrolipoyllysine + Thiamin diphosphate (R07602, EC 1.2.4.4). Catalysed by 2-oxoisovalerate dehydrogenase E1 component subunit beta: YBT1520_22130.
- Links Thiamin diphosphate + (S)-3-Methyl-2-oxopentanoic acid and 2-Methyl-1-hydroxybutyl-ThPP. (S)-3-Methyl-2-oxopentanoic acid + Thiamin diphosphate <=> 2-Methyl-1-hydroxybutyl-ThPP + CO2 (R07603, EC 1.2.4.4). Catalysed by 2-oxoisovalerate dehydrogenase E1 component subunit beta: YBT1520_22130.
- Links 2-Methyl-1-hydroxybutyl-ThPP + Enzyme N6-(lipoyl)lysine and Thiamin diphosphate + [Dihydrolipoyllysine-residue (2-methylpropanoyl)transferase] S-(2-methylbutanoyl)dihydrolipoyllysine. 2-Methyl-1-hydroxybutyl-ThPP + Enzyme N6-(lipoyl)lysine <=> [Dihydrolipoyllysine-residue (2-methylpropanoyl)transferase] S-(2-methylbutanoyl)dihydrolipoyllysine + Thiamin diphosphate (R07604, EC 1.2.4.4). Catalysed by 2-oxoisovalerate dehydrogenase E1 component subunit beta: YBT1520_22130.
- [Dihydrolipoyllysine-residue succinyltransferase] S-glutaryldihydrolipoyllysine => Enzyme N6-(dihydrolipoyl)lysine + Glutaryl-CoA. Glutaryl-CoA + Enzyme N6-(dihydrolipoyl)lysine <=> CoA + [Dihydrolipoyllysine-residue succinyltransferase] S-glutaryldihydrolipoyllysine (R02571, EC 2.3.1.61). Catalysed by 2-oxoglutarate dehydrogenase E2 component (dihydrolipoamide succinyltransferase): YBT1520_07395.
- [Dihydrolipoyllysine-residue succinyltransferase] S-succinyldihydrolipoyllysine => Succinyl-CoA + Enzyme N6-(dihydrolipoyl)lysine. Succinyl-CoA + Enzyme N6-(dihydrolipoyl)lysine <=> CoA + [Dihydrolipoyllysine-residue succinyltransferase] S-succinyldihydrolipoyllysine (R02570, EC 2.3.1.61). Catalysed by 2-oxoglutarate dehydrogenase E2 component (dihydrolipoamide succinyltransferase): YBT1520_07395.
- (R)-Lipoate => Lipoyl-AMP. ATP + (R)-Lipoate <=> Diphosphate + Lipoyl-AMP (R07770, EC 6.3.1.20). Catalysed by lipoate---protein ligase: YBT1520_06215.
- Octanoic acid => [Lipoyl-carrier protein E2]-N6-octanoyl-L-lysine. ATP + Octanoic acid + Lipoyl-carrier protein E2 <=> [Lipoyl-carrier protein E2]-N6-octanoyl-L-lysine + AMP + Diphosphate (R12429, EC 6.3.1.20). Catalysed by lipoate---protein ligase: YBT1520_06215.
- (R)-Lipoate => Lipoylprotein. ATP + (R)-Lipoate + Glycine cleavage system H <=> Lipoylprotein + AMP + Diphosphate (R12433, EC 6.3.1.20). Catalysed by lipoate---protein ligase: YBT1520_06215.
- Dihydrolipoate => Dihydrolipoyl-AMP. ATP + Dihydrolipoate <=> Dihydrolipoyl-AMP + Diphosphate (R12434). Catalysed by lipoate---protein ligase: YBT1520_06215.
- (R)-Lipoate => Enzyme N6-(lipoyl)lysine. ATP + (R)-Lipoate + Lipoyl-carrier protein E2 <=> Enzyme N6-(lipoyl)lysine + AMP + Diphosphate (R12449, EC 6.3.1.20). Catalysed by lipoate---protein ligase: YBT1520_06215.

Modules complete in this genome
- Pyruvate oxidation, pyruvate => acetyl-CoA (M00307)
- Lipoic acid biosynthesis, animals and bacteria, octanoyl-ACP => dihydrolipoyl-H => dihydrolipoyl-E2 (M00883)
